Cell wall biosynthesis in Streptococcus pneumoniae GA40563
Subsystem of AGORA2 Streptococcus pneumoniae GA40563, a genome-scale metabolic model of Streptococcus pneumoniae GA40563, version 2.01. It holds 51 reactions and 19 genes.

reaction | equation | compartment | EC | gene rule | PMID
CDPGLYCGPT: CDP-glycerol polyglycerophosphate glycerophosphotransferase | N-Acetyl-beta-D-mannosaminyl-1,4-N-acetyl-D- glucosaminyldiphosphoundecaprenol + 45 CDPglycerol <=> 45 CMP + 45 H+ + Prenol-45n teichoic acid | cytosol | - | - | -
ALAPGPL: D-alanine-polyphosphoribitol ligase | 45 D-alanine + 45 ATP + Prenol-45n teichoic acid => 45 AMP + 45 H2O + 45 Diphosphate + Prenol-45n teichoic acid-alanine substituted | cytosol | - | CN30_RS13970 and CN30_RS13965 and CN30_RS13960 and CN30_RS13955 | -
TECAAE: Teichoic acid D-alanine substituted export | Peptidoglycan polymer (n-1 subunits) + Prenol-45n teichoic acid-alanine substituted <=> glycerol teichoic acid (n=45), linked, D-ala substituted + Undecaprenyl phosphate | cytosol | - | - | -
ACGAMT: UDP-N-acetylglucosamine:undecaprenylphosphate N-acetylglucosamine -1-phosphate transferase | UDP-N-acetyl-alpha-D-glucosamine(2-) + Undecaprenyl phosphate => UMP + Undecaprenyl diphospho N-acetyl-glucosamine | cytosol | 2.7.8.33 | - | -
TECA4S: Minor teichoic acid synthesis (n=30) | H2O + 30 UDP-N-acetyl-D-galactosamine(2-) + 30 UDPglucose <=> minor teichoic acid (acetylgalactosamine glucose phosphate, n=30) + 30 UDP + 30 UMP | cytosol | - | - | -
PAPPT2: phospho-N-acetylmuramoyl-pentapeptide-transferase (gamma-glutamate) | UDP-N-acetylmuramoyl-L-alanyl-gamma-D-glutamyl-L-lysyl-D-alanyl-D-alanine + Undecaprenyl phosphate => Undecaprenyl-diphospho-N-acetylmuramoyl-L-alanyl-gamma-D-glutamyl-L-lysyl-D-alanyl-D-alanine + UMP | cytosol | 2.7.8.13 | CN30_RS05160 | -
UAGPT2: UDP-N-acetylglucosamine-N-acetylmuramyl-(pentapeptide)pyrophosphoryl-undecaprenol N-acetylglucosamine transferase | Undecaprenyl-diphospho-N-acetylmuramoyl-L-alanyl-gamma-D-glutamyl-L-lysyl-D-alanyl-D-alanine + UDP-N-acetyl-alpha-D-glucosamine(2-) => H+ + Undecaprenyl-diphospho-N-acetylmuramoyl-(N-acetylglucosamine)-L-alanyl-gamma-D-glutamyl-L-lysyl-D-alanyl-D-alanine + UDP | cytosol | 2.4.1.227 | CN30_RS06700 | -
GLNSP2: glutamine synthetase (uaaGgla) | ATP + Ammonium + Undecaprenyl-diphospho-N-acetylmuramoyl-(N-acetylglucosamine)-L-alanyl-gamma-D-glutamyl-L-lysyl-D-alanyl-D-alanine => ADP + H+ + phosphate + Undecaprenyl-diphospho-N-acetylmuramoyl-(N-acetylglucosamine)-L-alanyl-D-isoglutaminyl-L-lysyl-D-alanyl-D-alanine | cytosol | 6.3.1.2 | CN30_RS05880 | -
PAPPT3: phospho-N-acetylmuramoyl-pentapeptide-transferase (meso-2,6-diaminopimelate) | Undecaprenyl phosphate + UDP-N-acetylmuramoyl-L-alanyl-D-glutamyl-meso-2,6-diaminopimeloyl-D-alanyl-D-alanine => Undecaprenyl-diphospho-N-acetylmuramoyl-L-alanyl-D-glutamyl-meso-2,6-diaminopimeloyl-D-alanyl-D-alanine + UMP | cytosol | 2.7.8.13 | CN30_RS05160 | -
UAGPT3: UDP-N-acetylglucosamine-N-acetylmuramyl-(pentapeptide)pyrophosphoryl-undecaprenol N-acetylglucosamine transferase | UDP-N-acetyl-alpha-D-glucosamine(2-) + Undecaprenyl-diphospho-N-acetylmuramoyl-L-alanyl-D-glutamyl-meso-2,6-diaminopimeloyl-D-alanyl-D-alanine => H+ + Undecaprenyl-diphospho-N-acetylmuramoyl-(N-acetylglucosamine)-L-ala-D-glu-meso-2,6-diaminopimeloyl-D-ala-D-ala + UDP | cytosol | 2.4.1.227 | CN30_RS06700 | -
GLNSP3: glutamine synthetase (uaagmda) | ATP + Ammonium + Undecaprenyl-diphospho-N-acetylmuramoyl-(N-acetylglucosamine)-L-ala-D-glu-meso-2,6-diaminopimeloyl-D-ala-D-ala => ADP + H+ + phosphate + Undecaprenyl-diphospho-N-acetylmuramoyl-(N-acetylglucosamine)-L-alanyl-D-glutaminyl-meso-2,6-diaminopimeloyl-D-alanyl-D-alanine | cytosol | 6.3.1.2 | CN30_RS05880 | -
PEPGLY: Peptidoglycan subunit synthesis | Peptidoglycan polymer (n-1 subunits) + H+ + Undecaprenyl-diphospho-N-acetylmuramoyl-(N-acetylglucosamine)-L-ala-D-glu-meso-2,6-diaminopimeloyl-D-ala-D-ala => Peptidoglycan polymer (n subunits) + CO2 + Undecaprenyl diphosphate | cytosol | - | CN30_RS05325 or CN30_RS13075 or CN30_RS13585 | -
UDCPDP: undecaprenyl-diphosphatase | H2O + Undecaprenyl diphosphate => H+ + phosphate + Undecaprenyl phosphate | cytosol | 3.6.1.27 | CN30_RS05730 | -
TECAGE: Teichoic acid glucose substituted export | Peptidoglycan polymer (n-1 subunits) + Prenol-45n teichoic acid-glucose substituted <=> glycerol teichoic acid (n=45), linked, glucose substituted + Undecaprenyl phosphate | cytosol | - | - | -
TECAUE: Teichoic acid unsubstituted export | Peptidoglycan polymer (n-1 subunits) + Prenol-45n teichoic acid <=> glycerol teichoic acid (n=45), linked, unsubstituted + Undecaprenyl phosphate | cytosol | - | - | -
PGPGT: Polyglycerol-phosphate alpha-glucosyltransferase | Prenol-45n teichoic acid + 45 UDPglucose <=> 45 H+ + Prenol-45n teichoic acid-glucose substituted + 45 UDP | cytosol | - | - | -
G1PACT: glucosamine-1-phosphate N-acetyltransferase | Acetyl-CoA + D-Glucosamine 1-phosphate => N-Acetyl-D-glucosamine 1-phosphate + CoA + H+ | cytosol | 2.3.1.157 | 760806.3.940_5_4.peg | -
GLNSP1: glutamine synthetase (uaaAgld) | ATP + Ammonium + Undecaprenyl-diphospho-N-acetylmuramoyl-(N-acetylglucosamine)-L-alanyl-D-glutamyl-L-lysyl-D-alanyl-D-alanine => ADP + H+ + phosphate + Undecaprenyl-diphospho-N-acetylmuramoyl-(N-acetylglucosamine)-L-alanyl-D-glutaminyl-L-lysyl-D-alanyl-D-alanine | cytosol | 6.3.1.2 | CN30_RS05880 | -
HDG3PACT: Hexadecanoyl(palmitoyl)-glycerol-3-phosphate O-acyltransferase | Glycerol 3-phosphate + fa6coa,Iso-C16:0 CoA Isohexadecanoyl-CoA <=> 1-hexadecanoyl-sn-glycerol 3-phosphate + CoA | cytosol | - | CN30_RS07450 and CN30_RS03875 | -
IHDUDPMG: isoheptadecanoyl-UDP-glucosyltransferase (monoglucosyl) | 1,2-Diisoheptadecanoyl-sn-glycerol + UDPglucose <=> H+ + Monoglucosyl-1,2 diisoheptadecanoylglycerol + UDP | cytosol | - | - | -
IHDUDPG: isoheptadecanoyl-UDP-glucosyltransferase (diglucosyl) | Monoglucosyl-1,2 diisoheptadecanoylglycerol + UDPglucose <=> Diglucosyl-1,2 diisoheptadecanoylglycerol + H+ + UDP | cytosol | - | - | -
TECA1SI17: isoheptadecanoyl-lipoteichoic acid synthesis (n=24), linked, unsubstituted | 24 CDPglycerol + Diglucosyl-1,2 diisoheptadecanoylglycerol <=> 24 CMP + 24 H+ + Isoheptadecanoyllipoteichoic acid (n=24), linked, unsubstituted | cytosol | 2.7.8.12 | - | -
TECA2SI17: Isoheptadecanoyl-lipoteichoic acid synthesis n=24 linked glucose substituted | Isoheptadecanoyllipoteichoic acid (n=24), linked, unsubstituted + 24 UDPglucose <=> 24 H+ + Isoheptadecanoyllipoteichoic acid (n=24), linked, glucose substituted + 24 UDP | cytosol | - | - | -
TECA3SI17: Isoheptadecanoyl-lipoteichoic acid synthesis n=24 unlinked D-alanine substituted | 24 D-alanine + 24 ATP + Isoheptadecanoyllipoteichoic acid (n=24), linked, unsubstituted => 24 AMP + 24 H2O + Isoheptadecanoyllipoteichoic acid (n=24), linked, D-alanine substituted + 24 Diphosphate | cytosol | - | CN30_RS13955 | -
TECA5SI17: isoheptadecanoyl-lipoteichoic acid synthesis (n=24), linked, N-acetylglucosamine substituted | Isoheptadecanoyllipoteichoic acid (n=24), linked, unsubstituted + 24 UDP-N-acetyl-alpha-D-glucosamine(2-) <=> 24 H+ + Isoheptadecanoyllipoteichoic acid (n=24), linked, N-acetyl-D-glucosamine + 24 UDP | cytosol | 2.7.8.- | - | -
PGAMT: phosphoglucosamine mutase | D-Glucosamine 1-phosphate <=> D-Glucosamine 6-phosphate | cytosol | 5.4.2.10 | 760806.3.1546_3.peg | -
SGAT: Stearoyl-glycerol-3-phosphate O-acyltransferase | Glycerol 3-phosphate + Stearoyl-CoA (n-C18:0CoA) => 1-octadecanoyl-sn-glycerol 3-phosphate + CoA | cytosol | - | CN30_RS03875 and CN30_RS07450 | -
SUDPMGT: Stearoyl-UDP-glucosyltransferase monoglucosyl | 1,2-Diacyl-sn-glycerol (dioctadecanoyl, n-C18:0) + UDPglucose => H+ + Monoglucosyl-1,2 distearoylglycerol + UDP | cytosol | - | - | -
SUDPDGT: Stearoyl-UDP-glucosyltransferase diglucosyl | Monoglucosyl-1,2 distearoylglycerol + UDPglucose => Diglucosyl-1,2 distearoylglycerol + H+ + UDP | cytosol | - | - | -
TECA1S180: stearoyl-lipoteichoic acid synthesis (n=24), linked, unsubstituted | 24 CDPglycerol + Diglucosyl-1,2 distearoylglycerol <=> 24 CMP + 24 H+ + Stearoyllipoteichoic acid (n=24), linked, unsubstituted | cytosol | 2.7.8.12 | - | -
TECA2S180: Stearoyl-lipoteichoic acsd synthesis n=24 linked glucose substituted | Stearoyllipoteichoic acid (n=24), linked, unsubstituted + 24 UDPglucose <=> 24 H+ + Stearoyllipoteichoic acid (n=24), linked, glucose substituted + 24 UDP | cytosol | - | - | -
TECA3S180: Stearoyl-lipoteichoic acid synthesis n=24 unlinked D-alanine substituted | 24 D-alanine + 24 ATP + Stearoyllipoteichoic acid (n=24), linked, unsubstituted => 24 AMP + 24 H2O + 24 Diphosphate + Stearoyllipoteichoic acid (n=24), linked, D-alanine substituted | cytosol | - | CN30_RS13955 | -
TECA5S180: stearoyl-lipoteichoic acid synthesis (n=24), linked, N-acetylglucosamine substituted | Stearoyllipoteichoic acid (n=24), linked, unsubstituted + 24 UDP-N-acetyl-alpha-D-glucosamine(2-) <=> 24 H+ + Stearoyllipoteichoic acid (n=24), linked, N-acetyl-D-glucosamine + 24 UDP | cytosol | 2.7.8.- | - | -
TDG3PACT: Tetradecanoyl-CoA(myristoyl)-glycerol-3-phosphate O-acyltransferase | Glycerol 3-phosphate + Tetradecanoyl-CoA (n-C14:0CoA) <=> 1-tetradecanoyl-sn-glycerol 3-phosphate + CoA | cytosol | - | CN30_RS03875 and CN30_RS07450 | -
TECA1SAI17: anteisoheptadecanoyl-lipoteichoic acid synthesis (n=24), linked, unsubstituted | 24 CDPglycerol + Diglucosyl-1,2 dianteisoheptadecanoylglycerol <=> Anteisoheptadecanoyllipoteichoic acid (n=24), linked, unsubstituted + 24 CMP + 24 H+ | cytosol | 2.7.8.12 | - | -
TECA2SAI17: Anteisoheptadecanoyl-lipoteichoic acid synthesis n=24 linked glucose substituted | Anteisoheptadecanoyllipoteichoic acid (n=24), linked, unsubstituted + 24 UDPglucose <=> Anteisoheptadecanoyllipoteichoic acid (n=24), linked, glucose substituted + 24 H+ + 24 UDP | cytosol | - | - | -
TECA3SAI17: Anteisoheptadecanoyl-lipoteichoic acid synthesis n=24 unlinked D-alanine substituted | Anteisoheptadecanoyllipoteichoic acid (n=24), linked, unsubstituted + 24 D-alanine + 24 ATP => Anteisoheptadecanoyllipoteichoic acid (n=24), linked, D-alanine substituted + 24 AMP + 24 H2O + 24 Diphosphate | cytosol | - | CN30_RS13955 | -
TECA5SAI17: anteisoheptadecanoyl-lipoteichoic acid synthesis (n=24), linked, N-acetylglucosamine substituted | Anteisoheptadecanoyllipoteichoic acid (n=24), linked, unsubstituted + 24 UDP-N-acetyl-alpha-D-glucosamine(2-) <=> Anteisoheptadecanoyllipoteichoic acid (n=24), linked, N-acetyl-D-glucosamine + 24 H+ + 24 UDP | cytosol | 2.7.8.- | - | -
TECA3S140: Myristoyl-lipoteichoic acid synthesis n=24 unlinked D-alanine substituted | 24 D-alanine + 24 ATP + Myristoyllipoteichoic acid (n=24), linked, unsubstituted => 24 AMP + 24 H2O + Myristoyllipoteichoic acid (n=24), linked, D-alanine substituted + 24 Diphosphate | cytosol | - | CN30_RS13955 | -
TECA3S160: Palmitoyl-lipoteichoic acid synthesis n=24 unlinked D-alanine substituted | 24 D-alanine + 24 ATP + Palmitoyllipoteichoic acid (n=24), linked, unsubstituted => 24 AMP + 24 H2O + Palmitoyllipoteichoic acid (n=24), linked, D-alanine substituted + 24 Diphosphate | cytosol | - | CN30_RS13955 | -
TECA3SAI15: Anteisopentadecanoyl-lipoteichoic acid synthesis n=24 unlinked D-alanine substituted | Anteisopentadecanoyllipoteichoic acid (n=24), linked, unsubstituted + 24 D-alanine + 24 ATP => Anteisopentadecanoyllipoteichoic acid (n=24), linked, D-alanine substituted + 24 AMP + 24 H2O + 24 Diphosphate | cytosol | - | CN30_RS13955 | -
TECA3SI14: Isotetradecanoyl-lipoteichoic acid synthesis n=24 unlinked D-alanine substituted | 24 D-alanine + 24 ATP + Isotetradecanoyllipoteichoic acid (n=24), linked, unsubstituted => 24 AMP + 24 H2O + Isotetradecanoyllipoteichoic acid (n=24), linked, D-alanine substituted + 24 Diphosphate | cytosol | - | CN30_RS13955 | -
TECA3SI15: Isopentadecanoyl-lipoteichoic acid synthesis n=24 unlinked D-alanine substituted | 24 D-alanine + 24 ATP + Isopentadecanoyllipoteichoic acid (n=24), linked, unsubstituted => 24 AMP + 24 H2O + Isopentadecanoyllipoteichoic acid (n=24), linked, D-alanine substituted + 24 Diphosphate | cytosol | - | CN30_RS13955 | -
TECA3SI16: Isohexadecanoyl-lipoteichoic acid synthesis n=24 unlinked D-alanine substituted | 24 D-alanine + 24 ATP + Isohexadecanoyllipoteichoic acid (n=24), linked, unsubstituted => 24 AMP + 24 H2O + Isohexadecanoyllipoteichoic acid (n=24), linked, D-alanine substituted + 24 Diphosphate | cytosol | - | CN30_RS13955 | -
UAPGR: UDP-N-acetylenolpyruvoylglucosamine reductase | H+ + NADPH + UDP-N-acetyl-3-O-(1-carboxyvinyl)-D-glucosamine => NADP+ + UDP-N-acetylmuramate | cytosol | 1.1.1.158 | CN30_RS10110 | -
UAMAS: UDP-N-acetylmuramoyl-L-alanine synthetase | L-alanine + ATP + UDP-N-acetylmuramate => ADP + H+ + phosphate + UDP-N-acetylmuramoyl-L-alanine | cytosol | 6.3.2.8 | CN30_RS10710 | -
UAMAGS: UDP-N-acetylmuramoyl-L-alanyl-D-glutamate synthetase | ATP + D-Glutamate + UDP-N-acetylmuramoyl-L-alanine => ADP + H+ + phosphate + UDP-N-acetylmuramoyl-L-alanyl-D-glutamate | cytosol | 6.3.2.9 | CN30_RS06695 | -
UAAGDS: UDP-N-acetylmuramoyl-L-alanyl-D-glutamyl-meso-2,6-diaminopimelate synthetase | meso-2,6-Diaminoheptanedioate + ATP + UDP-N-acetylmuramoyl-L-alanyl-D-glutamate => ADP + H+ + phosphate + UDP-N-acetylmuramoyl-L-alanyl-D-gamma-glutamyl-meso-2,6-diaminopimelate | cytosol | 6.3.2.13 | - | -
UGMDDS: UDP-N-acetylmuramoyl-L-alanyl-D-glutamyl-meso-2,6-diaminopimeloyl-D-alanyl-D-alanine synthetase | D-Alanyl-D-alanine + ATP + UDP-N-acetylmuramoyl-L-alanyl-D-gamma-glutamyl-meso-2,6-diaminopimelate => ADP + H+ + phosphate + UDP-N-acetylmuramoyl-L-alanyl-D-glutamyl-meso-2,6-diaminopimeloyl-D-alanyl-D-alanine | cytosol | 6.3.2.15 | - | -
UDCPDPS: Undecaprenyl diphosphate synthase | Farnesyl diphosphate + 8 Isopentenyl diphosphate => 8 Diphosphate + Undecaprenyl diphosphate | cytosol | 2.5.1.31 | CN30_RS04840 | -
URFGTT | 2-Octaprenyl-6-methoxy-1,4-benzoquinone + S-Adenosyl-L-methionine => 2-Octaprenyl-3-methyl-6-methoxy-1,4-benzoquinone + S-Adenosyl-L-homocysteine + H+ | cytosol | 2.1.1.- | - | -